A KEGG organism pathway
Organism: Sphingopyxis sp. EG6 (Prokaryotes > Bacteria > Alphaproteobacteria > Sphingopyxis)
Genes are placed on KEGG's reference pathway by orthology. The organism may not use every step.

Reaction sequence 1:
Step 1: D-Fructose 6-phosphate <=> D-Mannose 6-phosphate. D-Mannose 6-phosphate <=> D-Fructose 6-phosphate (R00772, EC 5.3.1.8). Catalysed by mannose-6-phosphate isomerase: SPYCW_1669.
Step 2: D-Mannose 6-phosphate <=> D-Mannose 1-phosphate (R01818, EC 5.4.2.8). Catalysed by phosphomannomutase: SPYCW_3321.
Step 3: D-Mannose 1-phosphate => GDP-mannose. GTP + D-Mannose 1-phosphate <=> Diphosphate + GDP-mannose (R00885, EC 2.7.7.13). Catalysed by mannose-1-phosphate guanylyltransferase: SPYCW_1211.

Further reactions:
D-Fructose => D-Fructose 6-phosphate. ATP + D-Fructose <=> ADP + D-Fructose 6-phosphate (R00760, EC 2.7.1.4). Catalysed by fructokinase: SPYCW_0230.
D-Fructose 1,6-bisphosphate => D-Fructose 6-phosphate. D-Fructose 1,6-bisphosphate + H2O <=> D-Fructose 6-phosphate + Orthophosphate (R00762, EC 3.1.3.11). Catalysed by fructose-1,6-bisphosphatase II / sedoheptulose-1,7-bisphosphatase: glpX (SPYCW_3423).
D-Fructose 1,6-bisphosphate <=> D-Glyceraldehyde 3-phosphate. D-Fructose 1,6-bisphosphate <=> Glycerone phosphate + D-Glyceraldehyde 3-phosphate (R01068, EC 4.1.2.13). Catalysed by fructose-bisphosphate aldolase, class I: SPYCW_1316.
D-Glyceraldehyde 3-phosphate <=> Glycerone phosphate (R01015, EC 5.3.1.1). Catalysed by triosephosphate isomerase (TIM): SPYCW_1854.
D-Fructose 1-phosphate <=> Glycerone phosphate + D-Glyceraldehyde (R02568, EC 4.1.2.13). Catalysed by fructose-bisphosphate aldolase, class I: SPYCW_1316.
D-Mannose => D-Mannose 6-phosphate. Protein N(pi)-phospho-L-histidine + D-Mannose <=> Protein histidine + D-Mannose 6-phosphate (R02630, EC 2.7.1.191). Catalysed by mannose PTS system EIIA component: SPYCW_2852.
D-Allose 6-phosphate <=> D-Allulose 6-phosphate (R09030, EC 5.3.1.6). Catalysed by ribose 5-phosphate isomerase B: SPYCW_1142.

Compounds on the reference map, across all species:
D-Fructose 6-phosphate; D-Fructose; GDP-mannose; Glycerone phosphate; D-Glyceraldehyde 3-phosphate; D-Mannose; (S)-Lactate; L-Sorbose; alpha-D-Glucose; D-Mannose 6-phosphate; GDP-L-fucose; D-Fructose 1,6-bisphosphate; Mannitol; (S)-Lactaldehyde; Mannan; L-Rhamnose; D-Glyceraldehyde; D-Mannose 1-phosphate; D-Mannitol 1-phosphate; beta-D-Fructose 2,6-bisphosphate; D-Sorbitol; L-Rhamnulose; GDP-D-mannuronate; L-Fucose; D-Fructose 1-phosphate; Sorbitol 6-phosphate; L-Fuculose 1-phosphate; L-Rhamnulose 1-phosphate; GDP-4-dehydro-6-deoxy-D-mannose; Fructan; D-Allose; L-Fuconate; L-Fuculose; (Alginate)n; L-Rhamnonate; L-Rhamnofuranose; 1,4-beta-D-Mannan; Sorbose 1-phosphate; D-Allose 6-phosphate; GDP-6-deoxy-D-talose; L-Fucose 1-phosphate; L-Rhamnono-1,4-lactone; GDP-6-deoxy-D-mannose; beta-D-Fructose 2-phosphate; 2-Dehydro-3-deoxy-L-fuconate; 2-Dehydro-3-deoxy-L-rhamnonate; (beta-D-Mannuronate)n; Oligouronide with 4-deoxy-alpha-L-erythro-hex-4-enopyranuronosyl group; ADP-mannose; 2-(alpha-D-Mannosyl)-3-phosphoglycerate; 2-O-(alpha-D-Mannosyl)-D-glycerate; L-Fucono-1,5-lactone; D-Allulose 6-phosphate; 2,4-Diketo-3-deoxy-L-fuconate; beta-L-Fucopyranose

The pathway described above: Fructose and mannose metabolism - Sphingopyxis sp. EG6
KEGG pathway speg00051
Class: Metabolism > Carbohydrate metabolism

Modules complete in this genome:
GDP-Man biosynthesis, Fru-6P => GDP-Man (M01000)

Related pathways:
Glycolysis / Gluconeogenesis; Galactose metabolism; Ascorbate and aldarate metabolism; Amino sugar and nucleotide sugar metabolism; Pyruvate metabolism
